Anaplerotic Reactions in an organism or community that the file does not name
Subsystem of SRR9220042.asm1 (Gibbons-Lab/2021_microbiome_course_data), a genome-scale metabolic model of an organism or community that the file does not name. It holds 8 reactions and 11 genes.
The model file names no subsystems; reactions are grouped by the subsystem or pathway that their identifiers have in BiGG, VMH, KEGG or MetaCyc, so a group may be only a fragment of its pathway.

1. Isocitrate lyase (ICL), EC 4.1.3.1
   Isocitrate → Glyoxylate + Succinate  (cytosol)
   Genes: k141_87_13

2. Malate synthase (MALS), EC 2.3.3.9
   Acetyl-CoA + Glyoxylate + H2O → CoA + H+ + L-Malate  (cytosol)
   Genes: k141_29_42 or k141_87_14

3. Malic enzyme (NAD) (ME1), EC 1.1.1.38, 1.1.1.39
   L-Malate + NAD+ → CO2 + NADH + Pyruvate  (cytosol)
   Genes: k141_135_4 or k141_156_11

4. Malic enzyme (NADP) (ME2), EC 1.1.1.40
   L-Malate + NADP+ → CO2 + NADPH + Pyruvate  (cytosol)
   Genes: k141_135_4 or k141_156_11

5. Inorganic diphosphatase (PPA), EC 3.6.1.1
   H2O + Diphosphate → H+ + 2 Phosphate  (cytosol)
   Genes: k141_135_45 or k141_141_91 or k141_273_25 or k141_304_95

6. Inorganic triphosphatase (PPA2), EC 3.6.1.25
   H2O + Inorganic triphosphate → H+ + Phosphate + Diphosphate  (cytosol)
   Genes: k141_135_45 or k141_141_91

7. Phosphoenolpyruvate carboxylase (PPC), EC 4.1.1.31
   CO2 + H2O + Phosphoenolpyruvate → H+ + Oxaloacetate + Phosphate  (cytosol)
   Genes: k141_0_61

8. Phosphoenolpyruvate carboxykinase (PPCK), EC 4.1.1.49
   ATP + Oxaloacetate → ADP + CO2 + Phosphoenolpyruvate  (cytosol)
   Genes: k141_301_60